794851.3 (emmamglass/PATHGENN): Ether lipid metabolism
Organism: Helicobacter pylori Sat464
3 reactions and 2 genes.
The model file names no subsystems; reactions are grouped by the subsystem or pathway that their identifiers have in BiGG, VMH, KEGG or MetaCyc, so a group may be only a fragment of its pathway.
The model names genes by KEGG entries, such as hmr:Hipma_0927. These are probably homologs, not this organism's own genes.

1. R07385 (rxn33140_c), EC 3.1.4.4
   Plasmenylethanolamine + H2O ⇌ Aminoethanol + 2-Acyl-1-(1-alkenyl)-sn-glycero-3-phosphate + H+  (cytosol)
   Genes: hmr:Hipma_0927

2. Plasmanylcholine 2-acylhydrolase (rxn07264_c), EC 3.1.1.4
   1-Radyl-2-acyl-sn-glycero-3-phosphocholine + H2O ⇌ Carboxylic acid + 1-Alkyl-sn-glycero-3-phosphocholine + H+  (cytosol)
   Genes: hpt:HPSAT_04265

3. Plasmenylethanolamine 2-acylhydrolase (rxn07256_c), EC 3.1.1.4
   H2O + Plasmenylethanolamine ⇌ 1-Alkenylglycerophosphoethanolamine + Carboxylic acid + H+  (cytosol)
   Genes: hpt:HPSAT_04265

Genes: hmr:Hipma_0927, hpt:HPSAT_04265